One subsystem of KBase model GCF_000213805.1, a genome-scale metabolic model of Pseudomonas fulva 12-X: 3 reactions and 3 genes.
The model file names no subsystems; reactions are grouped by the subsystem or pathway that their identifiers have in BiGG, VMH, KEGG or MetaCyc, so a group may be only a fragment of its pathway.

reaction | equation | compartment | EC | gene rule | PMID
UDP-N-acetylmuramate:L-alanine ligase (ADP-forming) | ATP + L-Alanine + UDP-MurNAc => ADP + Phosphate + H+ + UDP-N-acetylmuramoyl-L-alanine | cytosol | 6.3.2.8 | PSEFU_RS17835 | -
UDP-N-acetylmuramoyl-L-alanine:D-glutamate ligase(ADP-forming) | ATP + D-Glutamate + UDP-N-acetylmuramoyl-L-alanine => ADP + Phosphate + H+ + UDP-N-acetylmuramoyl-L-alanyl-D-glutamate | cytosol | 6.3.2.9 | PSEFU_RS17850 | -
glutamate racemase | L-Glutamate <=> D-Glutamate | cytosol | 5.1.1.3 | PSEFU_RS04700 | -

Subsystem: D-Glutamine and D-glutamate metabolism